S28_minglc_871_04-11-2021 (andreas-wagner-uzh/community-assembly-2022): Galactose metabolism
Organism: an organism or community that the file does not name
6 reactions.
The model file names no subsystems; reactions are grouped by the subsystem or pathway that their identifiers have in BiGG, VMH, KEGG or MetaCyc, so a group may be only a fragment of its pathway.

1. Lactose galactohydrolase
   H2O + LACT → gal + ALPHA-D-GLUCOSE  (cytosol)

2. D-Galactose:NAD+ 1-oxidoreductase
   NAD + gal → NADH + H+ + D-Galactono-1,4-lactone  (cytosol)

3. D-Galactose:NADP+ 1-oxidoreductase
   NADPH + H+ + gal ⇌ NADP + galt  (cytosol)

4. D-Galactose:NADP+ 1-oxidoreductase
   NADP + gal ⇌ NADPH + H+ + D-Galactono-1,5-lactone  (cytosol)

5. D-Tagatose 1,6-bisphosphate triosephosphate lyase
   D-Tagatose 1,6-biphosphate ⇌ Glycerone-phosphate + Glyceraldehyde3-phosphate  (cytosol)

6. alpha-D-Glucoside glucohydrolase
   H2O + sucr → D-Glucose + fru  (cytosol)